bin1 (pavan-kumar-s/community_modelling): cobalamin salvage (eukaryotic)
Organism: an organism or community that the file does not name
4 reactions and 1 gene.

reaction | equation | compartment | EC | gene rule | PMID
ATP:cob(I)yrinic acid-a,c-diamide Cobeta-adenosyltransferase | ATP + Cob(I)yrinate diamide <=> Triphosphate + Adenosyl cobyrinate diamide | cytosol | 2.5.1.17 | NODE_1_660929_660342 | -
ATP:cobinamide Cobeta-adenosyltransferase | ATP + Cobinamide <=> Triphosphate + Adenosyl cobinamide | cytosol | 2.5.1.17 | NODE_1_660929_660342 | -
ATP:cob(I)alamin Co-beta-adenosyltransferase | ATP + Cbl <=> Triphosphate + Calomide | cytosol | 2.5.1.17 | NODE_1_660929_660342 | -
cob(I)alamin adenosyltransferase | H2O + ATP + Cbl => PPi + Phosphate + H+ + Calomide | cytosol | 2.5.1.17 | NODE_1_660929_660342 | -